De Novo Triacylglycerol Biosynthesis TG(i-20:0/16:0/i-13:0) (SMP0103787, PW104827)

Organism: Mus musculus
Category: Metabolic

Summary
A triglyceride (TG, triacylglycerol, TAG, or triacylglyceride) is an ester derived from glycerol and three fatty acids. Triglycerides are the main constituents of body fat in humans and other animals, as well as vegetable fat. They are also present in the blood to enable the bidirectional transference of adipose fat and blood glucose from the liver, and are a major component of human skin oils (Wikipedia). De novo biosynthesis of triglycerides is also known as the phosphatidic acid pathway, and it is mainly associated with the liver and adipose tissue. All membrane-localized enzymes are coloured dark green in the image. First, dihydroxyacetone phosphate (or glycerone phosphate) from glycolysis is used by the cytosolic enzyme glycerol-3-phosphate dehydrogenase [NAD(+)] to synthesize sn-glycerol 3-phosphate. Second, the mitochondrial outer membrane enzyme glycerol-3-phosphate acyltransferase esterifies an acyl-group to the sn-1 position of sn-glycerol 3-phosphate to form 1-acyl-sn-glycerol 3-phosphate (lysophosphatidic acid or LPA). The next three steps are localized to the endoplasmic reticulum membrane. The enzyme 1-acyl-sn-glycerol-3-phosphate acyltransferase converts LPA into phosphatidic acid (1,2-diacyl-sn-glycerol 3-phosphate) by esterifying an acyl-group to the sn-2 position of the glycerol backbone. Next, magnesium-dependent phosphatidate phosphatase catalyzes the conversion of phosphatidic acid into diacylglycerol. Last, the enzyme diacylglycerol O-acyltransferase synthesizes triacylglycerol from diacylglycerol and a fatty acyl-CoA.

Proteins
Diacylglycerol O-acyltransferase 1 (Dgat1, Q9Z2A7); Glycerol-3-phosphate acyltransferase 1, mitochondrial (Gpam, Q61586); Phosphatidate phosphatase LPIN1 (Lpin1, Q91ZP3); 1-acyl-sn-glycerol-3-phosphate acyltransferase beta (Agpat2, Q8K3K7); Glycerol-3-phosphate dehydrogenase [NAD(+)], cytoplasmic (Gpd1, P13707)

Metabolites
Coenzyme A; DG(i-20:0/16:0/0:0); Dihydroxyacetone phosphate; Glycerol 3-phosphate; Hydrogen Ion; Isoeicosanoyl-CoA; Isotridecanoyl-CoA; LPA(i-20:0/0:0); NAD; NADH; PA(i-20:0/16:0); Palmityl-CoA; Phosphate; TG(i-20:0/16:0/i-13:0); Water

Steps
1. NADH + Dihydroxyacetone phosphate + Hydrogen Ion => NAD + Glycerol 3-phosphate; enzyme: Glycerol-3-phosphate dehydrogenase [NAD(+)], cytoplasmic (Gpd1)
2. Isoeicosanoyl-CoA + Glycerol 3-phosphate => Coenzyme A + LPA(i-20:0/0:0); enzyme: Glycerol-3-phosphate acyltransferase 1, mitochondrial (Gpam)
3. Transport: LPA(i-20:0/0:0) [Mitochondrial Outer Membrane] => LPA(i-20:0/0:0) [Endoplasmic Reticulum Membrane]
4. LPA(i-20:0/0:0) + Palmityl-CoA => Coenzyme A + PA(i-20:0/16:0); enzyme: 1-acyl-sn-glycerol-3-phosphate acyltransferase beta (Agpat2)
5. PA(i-20:0/16:0) + Water => DG(i-20:0/16:0/0:0) + Phosphate; enzyme: Phosphatidate phosphatase LPIN1 (Lpin1)
6. DG(i-20:0/16:0/0:0) + Isotridecanoyl-CoA => Coenzyme A + TG(i-20:0/16:0/i-13:0); enzyme: Diacylglycerol O-acyltransferase 1 (Dgat1)

Linked pathways
Glycolysis via Dihydroxyacetone phosphate